One subsystem of Lactobacillus reuteri strain I49 (Tjmoutinho/Lactobacillus), a genome-scale metabolic model of Limosilactobacillus reuteri: 18 reactions and 14 genes.
The model file names no subsystems; reactions are grouped by the subsystem or pathway that their identifiers have in BiGG, VMH, KEGG or MetaCyc, so a group may be only a fragment of its pathway.

1. ATP:L-glutamate 5-phosphotransferase, EC 2.7.2.11
   ATP + L-Glutamate <=> ADP + L-Glutamyl 5-phosphate  (cytosol)
   Genes: 1598_._349_._peg_._718

2. L-glutamate-5-semialdehyde:NADP+ 5-oxidoreductase (phosphorylating), EC 1.2.1.41
   NADPH + H+ + L-Glutamyl 5-phosphate => NADP + Phosphate + L-Glutamate5-semialdehyde  (cytosol)
   Genes: 1598_._349_._peg_._719

3. L-glutamate 5-semialdehyde dehydratase (spontaneous)
   L-Glutamate5-semialdehyde => H2O + H+ + 1-Pyrroline-5-carboxylate  (cytosol)

4. L-Proline:NADP+ 5-oxidoreductase, EC 1.5.1.2
   NADP + L-Proline <=> NADPH + 2 H+ + 1-Pyrroline-5-carboxylate  (cytosol)
   Genes: 1598_._349_._peg_._1047 or 1598_._349_._peg_._720

5. L-Proline:NAD+ 5-oxidoreductase, EC 1.5.1.2
   NAD + L-Proline <=> NADH + 2 H+ + 1-Pyrroline-5-carboxylate  (cytosol)
   Genes: 1598_._349_._peg_._1047 or 1598_._349_._peg_._720

6. L-Ornithine:2-oxo-acid aminotransferase, EC 2.6.1.13
   L-Glutamate + L-Glutamate5-semialdehyde => 2-Oxoglutarate + Ornithine  (cytosol)

7. L-ornithine carboxy-lyase (putrescine-forming), EC 4.1.1.17
   Ornithine + H+ => CO2 + Putrescine  (cytosol)
   Genes: 1598_._349_._peg_._422

8. N2-Acetyl-L-ornithine amidohydrolase, EC 3.5.1.14, 3.5.1.16
   H2O + N-Acetylornithine <=> Acetate + Ornithine  (cytosol)
   Genes: 1598_._349_._peg_._1788 or 1598_._349_._peg_._543

9. Carbamoyl-phosphate:L-ornithine carbamoyltransferase, EC 2.1.3.3
   Ornithine + Carbamoylphosphate => Phosphate + H+ + Citrulline  (cytosol)
   Genes: 1598_._349_._peg_._628

10. Creatinine iminohydrolase, EC 3.5.4.1, 3.5.4.21
   H2O + H+ + Creatinine <=> NH3 + N-Methylhydantoin  (cytosol)
   Genes: 1598_._349_._peg_._237

11. 1-Pyrroline-4-hydroxy-2-carboxylate aminohydrolase (decyclizing), EC 3.5.4.22
   NH3 + 2,5-Dioxopentanoate => H2O + H+ + 1-Pyrroline-4-hydroxy-2-carboxylate  (cytosol)
   Genes: 1598_._349_._peg_._239

12. gamma-glutamyl-gamma aminobutyric acid dehydrogenase, EC 1.2.1.-
   H2O + NADP + gamma-glutamyl-gamma-butyraldehyde => NADPH + 2 H+ + gamma-Glutamyl-GABA  (cytosol)
   Genes: 1598_._349_._peg_._416

13. L-Arginine iminohydrolase, EC 3.5.3.6
   H2O + L-Arginine => NH3 + Citrulline  (cytosol)
   Genes: 1598_._349_._peg_._597 or 1598_._349_._peg_._597

14. 4-Guanidinobutanamide amidohydrolase, EC 3.5.1.4
   H2O + 4-Guanidinobutanamide => NH3 + 4-Guanidinobutanoate  (cytosol)
   Genes: 1598_._349_._peg_._717

15. 4-Guanidinobutanoate amidinohydrolase, EC 3.5.3.7
   H2O + 4-Guanidinobutanoate <=> Urea + GABA  (cytosol)
   Genes: 1598_._349_._peg_._814

16. 4-aminobutanal:NAD+ 1-oxidoreductase, EC 1.2.1.-, 1.2.1.19, 1.2.1.3
   H2O + NAD + 4-Aminobutanal => NADH + 2 H+ + GABA  (cytosol)
   Genes: 1598_._349_._peg_._416

17. rxn05126, EC 1.2.1.-
   H2O + NAD + gamma-glutamyl-gamma-butyraldehyde => NADH + 2 H+ + gamma-Glutamyl-GABA  (cytosol)
   Genes: 1598_._349_._peg_._416

18. N2-succinyl-L-arginine iminohydrolase (decarboxylating), EC 2.6.1.69, 3.5.3.23
   2 H2O + 2 H+ + N2-Succinyl-L-arginine => CO2 + 2 NH3 + N2-Succinyl-L-ornithine  (cytosol)
   Genes: 1598_._349_._peg_._597

Subsystem: Arginine and proline metabolism